Organism: Parabacteroides goldsteinii dnLKV18
Category: Metabolite Pathway / Metabolic
Propagated by homology from SMP0002119

Description:
Lipoate is an essential cofactor for key enzymes of oxidative metabolism. Mechanism of lipoate biosynthesis is similar to biotin biosynthesis. Octanoyltransferase facilitates the tranfer of octanoate moiety from octanoate-ACP to particular lysyl residues in lipoate-dependent enzymes. This process regenerates the acyl-carrier in the process, and create an octanylated domains in lipoate-dependent enzymes. Lipoyl synthase combines with S-adenosyl-L-methionine to generate an active lipoylated domain by converting the octanoyl side chain to an active lipoyl. Lipoyl synthase also split S-Adenosyl methionine (AdoMet) into 5'-deoxyadenosyl radical (later becomes 5'-deoxyadenosine by abstracting a hydrogen from a C-H bond) and L-methionine. L-methionine will undergo S-Adenosyl-L-Methionine Biosynthesis.

Pathway: Lipoate Biosynthesis and Incorporation I (SMP0313715, PW319374)